One subsystem of GCA_001729785.1 (dienerlab/2026_strain_course), a genome-scale metabolic model of an organism or community that the file does not name: 3 reactions and 4 genes.

reaction | equation | compartment | EC | gene rule | PMID
D-mannose-6-phosphate aldose-ketose-isomerase | D-mannose-6-phosphate ⇌ D-fructose-6-phosphate | cytosol | 5.3.1.8 | CP017183_1_1930 or CP017183_1_2146 or CP017183_1_2793 | -
D-Mannose 6-phosphate 1,6-phosphomutase | D-mannose-6-phosphate ⇌ D-Mannose1-phosphate | cytosol | 5.4.2.8 | CP017183_1_2792 | -
D-mannose-6-phosphate aldose-ketose-isomerase | D-mannose-6-phosphate ⇌ 6-O-phosphonato-beta-D-fructofuranose | cytosol | 5.3.1.8 | CP017183_1_1930 or CP017183_1_2146 or CP017183_1_2793 | -

Subsystem: beta-(1,4)-mannan degradation